unknown_taxon_SEED_model (freiburgermsu/CommScores): Vitamin B6 metabolism
Organism: an organism or community that the file does not name
13 reactions and 23 genes.
The model file names no subsystems; reactions are grouped by the subsystem or pathway that their identifiers have in BiGG, VMH, KEGG or MetaCyc, so a group may be only a fragment of its pathway.

1. pyridoxine 5'-phosphate synthase, EC 2.6.99.2
   1-deoxy-D-xylulose5-phosphate + 3-Amino-2-oxopropyl phosphate -> 2 H2O + Phosphate + H+ + Pyridoxine phosphate  (cytosol)
   Genes: KA_S6_assembly.RAST.CDS.3720 or KA_S6_assembly.RAST.CDS.3720_mRNA

2. Pyridoxine 5-phosphate:oxygen oxidoreductase (deaminating), EC 1.4.3.5
   O2 + Pyridoxine phosphate -> Pyridoxal phosphate + H2O2  (cytosol)
   Genes: KA_S6_assembly.RAST.CDS.1318 or KA_S6_assembly.RAST.CDS.1318_mRNA

3. pyridoxal-5'-phosphate phosphohydrolase, EC 3.1.3.74
   H2O + Pyridoxal phosphate -> Phosphate + Pyridoxal  (cytosol)
   Genes: (KA_S6_assembly.RAST.CDS.478 or KA_S6_assembly.RAST.CDS.478_mRNA) and KA_S6_assembly.RAST.CDS.165 and (KA_S6_assembly.RAST.CDS.4122 or KA_S6_assembly.RAST.CDS.4122_mRNA)

4. Pyridoxine:NADP+ 4-oxidoreductase, EC 1.1.1.65
   NADP + Pyridoxol <-> NADPH + H+ + Pyridoxal  (cytosol)
   Genes: KA_S6_assembly.RAST.CDS.2026 or KA_S6_assembly.RAST.CDS.2026_mRNA

5. ATP:pyridoxal 5'-phosphotransferase, EC 2.7.1.35
   ATP + Pyridoxal -> ADP + Pyridoxal phosphate + H+  (cytosol)
   Genes: KA_S6_assembly.RAST.CDS.3585 or KA_S6_assembly.RAST.CDS.3585_mRNA

6. D-erythrose 4-phosphate:NAD+ oxidoreductase, EC 1.2.1.72
   H2O + NAD + D-Erythrose4-phosphate -> NADH + 2 H+ + 4-Phosphoerythronate  (cytosol)
   Genes: KA_S6_assembly.RAST.CDS.2075 or KA_S6_assembly.RAST.CDS.2075_mRNA

7. 4-phospho-D-erythronate:NAD+ 2-oxidoreductase, EC 1.1.1.290
   NAD + 4-Phosphoerythronate <-> NADH + H+ + 2-Oxo-3-hydroxy-4-phosphobutanoate  (cytosol)
   Genes: KA_S6_assembly.RAST.CDS.4058 or KA_S6_assembly.RAST.CDS.4058_mRNA

8. O-Phospho-4-hydroxy-L-threonine:2-oxoglutarate aminotransferase, EC 2.6.1.52
   2-Oxoglutarate + 4-(Phosphonooxy)-threonine <-> L-Glutamate + 2-Oxo-3-hydroxy-4-phosphobutanoate  (cytosol)
   Genes: KA_S6_assembly.RAST.CDS.2696 or KA_S6_assembly.RAST.CDS.2696_mRNA

9. NAD-dependent threonine 4-phosphate dehydrogenase, EC 1.1.1.262
   NAD + 4-(Phosphonooxy)-threonine <-> NADH + H+ + 2-Amino-3-oxo-4-phosphonooxybutyrate  (cytosol)
   Genes: KA_S6_assembly.RAST.CDS.2472 or KA_S6_assembly.RAST.CDS.2472_mRNA

10. O-Phospho-4-hydroxy-L-threonine phospho-lyase (adding water), EC 4.2.3.1
   H2O + 4-(Phosphonooxy)-threonine -> Phosphate + 4-Hydroxy-L-threonine  (cytosol)
   Genes: KA_S6_assembly.RAST.CDS.2426 or KA_S6_assembly.RAST.CDS.2426_mRNA

11. ATP pyridoxine 5 phosphotransferase, EC 2.7.1.-, 2.7.1.35
   ATP + Pyridoxol -> ADP + H+ + Pyridoxine phosphate  (cytosol)
   Genes: KA_S6_assembly.RAST.CDS.3585 or KA_S6_assembly.RAST.CDS.3585_mRNA

12. ATP:pyridoxal 5'-phosphotransferase, EC 2.7.1.35
   ATP + PM -> ADP + H+ + Pyridoxamine phosphate  (cytosol)
   Genes: KA_S6_assembly.RAST.CDS.3585 or KA_S6_assembly.RAST.CDS.3585_mRNA

13. Pyridoxamine-5'-phosphate:oxygen oxidoreductase (deaminating), EC 1.4.3.5
   H2O + O2 + Pyridoxamine phosphate -> NH3 + Pyridoxal phosphate + H2O2  (cytosol)
   Genes: KA_S6_assembly.RAST.CDS.1318 or KA_S6_assembly.RAST.CDS.1318_mRNA